Model Exported from COBRA Toolbox (emilpaulitz/PCM): Purine metabolism
Organism: Arabidopsis thaliana
32 reactions and 49 genes.

1. 1-(5'-phosphoribosyl)-5-amino-4-(N-succinocarboxamide)-imidazole AMP-lyase, EC 4.3.2.2
   (2S)-2-[5-amino-1-(5-O-phosphonato-beta-D-ribosyl)imidazole-4-carboxamido]succinate -> Fumarate + 5-amino-1-(5-phospho-D-ribosyl)imidazole-4-carboxamide  (chloroplast)

2. formate:N1-(5-phospho-beta-D-ribosyl)glycinamide ligase (ADP-forming), EC 6.3.1.21
   Adenosine 5-triphosphate + Formate + 5-phosphoribosylglycineamide -> Adenosine 5-diphosphate + Orthophosphate + H+, proton + 5-phosphoribosyl-formylglycinamide  (chloroplast)
   Genes: GRMZM2G155626_T01.CDS
   Note: Evidence and GPR from Uniprot or BRENDA

3. ATP:AMP phosphotransferase, EC 2.7.4.3
   Adenosine 5-triphosphate + Adenosine 5-monophosphate <-> 2 Adenosine 5-diphosphate  (chloroplast)
   Genes: EPI10_009550 or EPI10_010753

4. ATP:IDP phosphotransferase, EC 2.7.4.6
   Adenosine 5-triphosphate + H+, proton + IDP <-> Adenosine 5-diphosphate + ITP  (chloroplast)
   Genes: EPI10_017503

5. ATP:GMP phosphotransferase, EC 2.7.4.8
   Adenosine 5-triphosphate + GMP <-> Adenosine 5-diphosphate + Guanosine diphosphate + 2 H+, proton  (chloroplast)
   Genes: AT3G06200
   Note: Imported from aragem model, gpr from Uniprot

6. 2'-deoxyadenosine 5'-diphosphate:oxidized-thioredoxin 2'-oxidoreductase, EC 1.17.4.1
   Adenosine 5-diphosphate + Thioredoxin -> H2O, water + dADP + Thioredoxin disulfide  (chloroplast)
   Note: Evidence and GPR from Uniprot or BRENDA

7. 5-phosphoribosylamine:diphosphate phospho-alpha-D-ribosyltransferase (glutamate-amidating), EC 2.4.2.14
   Diphosphate, Pyrophosphate + Glutamate + 5-phospho-beta-D-ribosylaminium <-> H2O, water + Glutamine + 5-Phosphoribosyl 1-pyrophosphate  (chloroplast)
   Genes: EPI10_004553 or lcl_SMMG02000002.1_prot_KAA3482296.1_175

8. IMP 1,2-hydrolase (decyclizing), EC 3.5.4.10
   H2O, water + Inosine 5-Monophosphate <-> 5-Formamidoimidazole-4-carboxamide ribotide  (chloroplast)
   Genes: lcl_SMMG02000007.1_prot_KAA3466470.1_1708

9. ATP pyrophosphohydrolase, EC 3.1.4.1, 3.6.1.8, 3.6.1.9
   H2O, water + Adenosine 5-triphosphate -> Diphosphate, Pyrophosphate + Adenosine 5-monophosphate + H+, proton  (chloroplast)

10. AMP:diphosphate phospho-D-ribosyltransferase, EC 2.4.2.7
   Diphosphate, Pyrophosphate + Adenosine 5-monophosphate <-> 5-Phosphoribosyl 1-pyrophosphate + Adenine  (chloroplast)
   Genes: APT1

11. adenosine 5'-monophosphate phosphohydrolase, EC 3.1.3.5
   H2O, water + Adenosine 5-monophosphate -> Orthophosphate + Adenosine  (chloroplast)
   Genes: GRMZM2G044819_T01.CDS or GRMZM2G044819_T02.CDS or GRMZM2G044819_T03.CDS
   Note: Evidence and GPR from Uniprot or BRENDA

12. ATP:adenosine 5'-phosphotransferase, EC 2.7.1.20
   Adenosine 5-triphosphate + Adenosine -> Adenosine 5-diphosphate + Adenosine 5-monophosphate + H+, proton  (chloroplast)
   Genes: GRMZM2G144245_T01.CDS or GRMZM2G051842_T01.CDS or GRMZM2G171400_T01.CDS or GRMZM2G473104_T01.CDS or GRMZM2G072091_T01.CDS or GRMZM2G121128_T01.CDS or GRMZM2G051842_T02.CDS
   Note: Evidence and GPR from Uniprot or BRENDA

13. AMP aminohydrolase, EC 3.5.4.17, 3.5.4.6
   H2O, water + Adenosine 5-monophosphate + H+, proton -> Ammonia + Inosine 5-Monophosphate  (chloroplast)
   Genes: Potri.006G102000 or Potri.016G119300 or Potri.010G034800
   Note: Evidence and GPR from Uniprot or BRENDA

14. IMP_L-Aspartate ligase, EC 6.3.4.4
   Guanosine triphosphate + Aspartate + Inosine 5-Monophosphate -> Orthophosphate + Guanosine diphosphate + 2 H+, proton + adenylo-succinate  (chloroplast)
   Genes: EPI10_000221 or lcl_SMMG02000007.1_prot_KAA3465009.1_3187

15. 1-(5-phospho-D-ribosyl)-5-amino-4-imidazolecarboxylate carboxy-lyase, EC 4.1.1.21
   H+, proton + 5-amino-1-(5-phosphonato-D-ribosyl)imidazolium-4-carboxylate <-> CO2, carbon dioxide + 5-Aminoimidazole ribonucleotide  (chloroplast)
   Genes: EPI10_009977

16. ATP:adenylylsulfate 3'-phosphotransferase, EC 2.7.1.25
   Adenosine 5-triphosphate + 3 H+, proton + Adenosine 5-phosphosulfate -> Adenosine 5-diphosphate + 3'-Phosphoadenylyl sulfate  (chloroplast)
   Genes: APK or APK4 or AKN2
   Note: Imported from aragem model, gpr from Uniprot

17. ATP:dGDP phosphotransferase, EC 2.7.4.6
   Adenosine 5-triphosphate + H+, proton + dGDP -> Adenosine 5-diphosphate + dGTP  (chloroplast)
   Genes: NDPK3 or NDPK2 or AT4G23900

18. D-Ribose 1,5-phosphomutase, EC 5.4.2.2
   alpha-D-Ribose 1-phosphate <-> 2 H+, proton + D-Ribose 5-phosphate  (chloroplast)
   Genes: PGM

19. 2'-deoxyguanosine 5'-diphosphate:oxidized-thioredoxin 2'-oxidoreductase, EC 1.17.4.1
   Guanosine diphosphate + 3 H+, proton + Thioredoxin -> H2O, water + dGDP + Thioredoxin disulfide  (chloroplast)
   Note: Evidence and GPR from Uniprot or BRENDA

20. GTP phosphohydrolase, EC 3.6.1.5, 3.6.5.1, 3.6.5.2, 3.6.5.3
   H2O, water + Guanosine triphosphate -> Orthophosphate + Guanosine diphosphate + H+, proton  (chloroplast)
   Genes: OtCpg00250
   Note: Imported from aragem model, gpr from Uniprot

21. guanosine-3',5'-bis(diphosphate) 3'-diphosphohydrolase, EC 3.1.7.2
   H2O, water + Guanosine 3',5'-bis(diphosphate) <-> Diphosphate, Pyrophosphate + Guanosine diphosphate + H+, proton  (chloroplast)
   Genes: GRMZM2G086714_T01.CDS or GRMZM2G106931_T01.CDS
   Note: Evidence and GPR from Uniprot or BRENDA

22. IMP:NAD+ oxidoreductase, EC 1.1.1.205
   H2O, water + NAD+ + H+, proton + Inosine 5-Monophosphate <-> NADH + Xanthosine 5'-phosphate  (chloroplast)
   Genes: GRMZM2G035042_T01.CDS
   Note: Evidence and GPR from Uniprot or BRENDA

23. xanthosine-5'-phosphate:L-glutamine amido-ligase (AMP-forming), EC 6.3.5.2
   H2O, water + Adenosine 5-triphosphate + Glutamine + Xanthosine 5'-phosphate -> Diphosphate, Pyrophosphate + Adenosine 5-monophosphate + Glutamate + 2 H+, proton + GMP  (chloroplast)
   Genes: GRMZM2G029573_T02.CDS or GRMZM2G029573_T03.CDS or GRMZM2G029573_T04.CDS or GRMZM2G147450_T03.CDS or GRMZM2G147450_T01.CDS or GRMZM2G147450_T02.CDS or GRMZM2G029573_T01.CDS
   Note: Evidence and GPR from Uniprot or BRENDA

24. ATP:guanosine 5'-phosphotransferase, EC 2.7.1.73
   Adenosine 5-triphosphate + H+, proton + Guanosine -> Adenosine 5-diphosphate + GMP  (chloroplast)
   Note: Evidence and GPR from Uniprot or BRENDA

25. guanosine 5'-monophosphate phosphohydrolase, EC 3.1.3.5
   H2O, water + GMP -> Orthophosphate + 2 H+, proton + Guanosine  (chloroplast)
   Genes: GRMZM2G044819_T01.CDS or GRMZM2G044819_T02.CDS or GRMZM2G044819_T03.CDS
   Note: Evidence and GPR from Uniprot or BRENDA

26. xanthosine-5'-phosphate:ammonia ligase (AMP-forming), EC 6.3.5.2
   Adenosine 5-triphosphate + Ammonia + Xanthosine 5'-phosphate -> Diphosphate, Pyrophosphate + Adenosine 5-monophosphate + 2 H+, proton + GMP  (chloroplast)
   Note: Evidence and GPR from Uniprot or BRENDA

27. ATP:GDP phosphotransferase, EC 2.7.4.6
   Adenosine 5-triphosphate + Guanosine diphosphate -> Adenosine 5-diphosphate + Guanosine triphosphate  (chloroplast)
   Genes: EPI10_017503

28. ATP:GTP 3'-diphosphotransferase, EC 2.7.6.5
   Adenosine 5-triphosphate + Guanosine triphosphate -> Adenosine 5-monophosphate + Guanosine 3'-diphosphate 5'-triphosphate  (chloroplast)
   Genes: RSH3 or CRSH or RSH2 or RSH1
   Note: Imported from aragem model, gpr from Uniprot

29. ADP-ribose ribophosphohydrolase, EC 3.6.1.13, 3.6.1.21, 3.6.1.53
   H2O, water + ADP-ribose -> Adenosine 5-monophosphate + 4 H+, proton + D-Ribose 5-phosphate  (chloroplast)
   Genes: NUDX23 or NUDX14
   Note: Imported from aragem model, gpr from Uniprot

30. rxn01375, EC 3.6.1.21
   H2O, water + ADP-ribose -> Adenosine 5-monophosphate + 2 H+, proton + alpha-D-Ribose 1-phosphate  (chloroplast)
   Genes: NUDX14
   Note: Imported from aragem model, gpr from Uniprot

31. N6-(1,2-dicarboxyethyl)AMP AMP-lyase (fumarate-forming), EC 4.3.2.2
   adenylo-succinate -> Adenosine 5-monophosphate + Fumarate  (chloroplast)

32. ATP:dADP phosphotransferase, EC 2.7.4.6
   Adenosine 5-triphosphate + dADP -> Adenosine 5-diphosphate + dATP  (chloroplast)
   Genes: EPI10_017503